blankName (saracardoso/Metabolic_Models): Beta oxidation of di-unsaturated fatty acids (n-6) (mitochondrial)
Organism: Homo sapiens
19 reactions and 16 genes.

reaction | equation | compartment | EC | gene rule | PMID
MAR03275 | FAD + linoleoyl-CoA -> FADH2 + trans,cis,cis-2,9,12-octadecatrienoyl-CoA | mitochondria | 1.3.8.7, 1.3.8.8, 1.3.8.9, 1.3.99.- | ACADVL or ACADL or ACADM or ACAD9 | 8973539, 10407780, 11356167
MAR03277 | H2O + trans,cis,cis-2,9,12-octadecatrienoyl-CoA -> (3S)-3-hydroxylinoleoyl-CoA | mitochondria | 4.2.1.17 | HADHA and EHHADH and ECHS1 | 9920399, 10407780, 7923814, 9568246
MAR03278 | (3S)-3-hydroxylinoleoyl-CoA + NAD+ -> 3-oxolinoleoyl-CoA + H+ + NADH | mitochondria | 1.1.1.35, 1.1.1.211 | HSD17B10 and HADHA and HADH | 7846063
MAR03279 | 3-oxolinoleoyl-CoA + CoA -> acetyl-CoA + cis,cis-palmito-7,10-dienoyl-CoA | mitochondria | 2.3.1.16, 1.1.1.211 | HADHA and HADHB and ACAA2 | 10407780, 9920399, 7923814, 9568246
MAR03280 | cis,cis-palmito-7,10-dienoyl-CoA + FAD -> FADH2 + trans,cis,cis-2,7,10-hexadecatrienoyl-CoA | mitochondria | 1.3.8.7, 1.3.8.8, 1.3.8.9, 1.3.99.- | ACADVL or ACADL or ACADM or ACAD9 | 8973539, 10407780, 11356167
MAR03281 | H2O + trans,cis,cis-2,7,10-hexadecatrienoyl-CoA -> (3S)-3-hydroxy-cis,cis-palmito-7,10-dienoyl-CoA | mitochondria | 4.2.1.17 | HADHA and EHHADH and ECHS1 | 9920399, 9568246, 7923814, 10407780, 7775433, 10407780
MAR03282 | (3S)-3-hydroxy-cis,cis-palmito-7,10-dienoyl-CoA + NAD+ -> 3-oxo-cis,cis-7,10-hexadecadienoyl-CoA + H+ + NADH | mitochondria | 1.1.1.35, 1.1.1.211 | HSD17B10 and HADHA and HADH | 10407780, 7775433
MAR03283 | 3-oxo-cis,cis-7,10-hexadecadienoyl-CoA + CoA -> acetyl-CoA + cis,cis-myristo-5,8-dienoyl-CoA | mitochondria | 2.3.1.16, 1.1.1.211 | HADHA and HADHB and ACAA2 | 10407780, 9568246, 7923814, 9920399, 7775433, 10407780
MAR03284 | cis,cis-myristo-5,8-dienoyl-CoA + FAD -> FADH2 + trans-2-cis,cis-5,8-tetradecatrienoyl-CoA | mitochondria | 1.3.8.7, 1.3.8.8, 1.3.8.9, 1.3.99.- | ACADVL or ACADL or ACADM or ACAD9 | 8973539, 10407780, 11356167 Closed in the default model.
MAR03285 | H2O + trans-2-cis,cis-5,8-tetradecatrienoyl-CoA -> 3(S)-hydroxy-(5Z,8Z)-tetradecadienoyl-CoA | mitochondria | 4.2.1.17 | HADHA and EHHADH and ECHS1 | -
MAR03286 | 3(S)-hydroxy-(5Z,8Z)-tetradecadienoyl-CoA + NAD+ -> 3-oxo-cis,cis-5,8-tetradecadienoyl-CoA + H+ + NADH | mitochondria | 1.1.1.35, 1.1.1.211 | HSD17B10 and HADHA and HADH | -
MAR03287 | 3-oxo-cis,cis-5,8-tetradecadienoyl-CoA + CoA -> acetyl-CoA + cis,cis-3,6-dodecadienoyl-CoA | mitochondria | 2.3.1.16, 1.1.1.211 | HADHA and HADHB and ACAA2 | -
MAR03288 | cis,cis-3,6-dodecadienoyl-CoA -> trans,cis-lauro-2,6-dienoyl-CoA | mitochondria | 5.3.3.8, 5.3.3.- | ECH1 or ECI1 or ECI2 or EHHADH | 10407780
MAR03290 | H2O + trans,cis-lauro-2,6-dienoyl-CoA -> (3S)-3-hydroxydodec-cis-6-enoyl-CoA | mitochondria | 4.2.1.17 | HADHA and EHHADH and ECHS1 | 9920399, 10407780, 7923814, 9568246
MAR03292 | (3S)-3-hydroxydodec-cis-6-enoyl-CoA + NAD+ -> 3-oxolaur-6-cis-enoyl-CoA + H+ + NADH | mitochondria | 1.1.1.35, 1.1.1.211 | HSD17B10 and HADHA and HADH | -
MAR03293 | 3-oxolaur-6-cis-enoyl-CoA + CoA -> 4-cis-decenoyl-CoA + acetyl-CoA | mitochondria | 2.3.1.16, 1.1.1.211 | HADHA and HADHB and ACAA2 | 7923814, 9920399, 10407780, 9568246
MAR03294 | 4-cis-decenoyl-CoA + FAD -> 2-trans-4-cis-decadienoyl-CoA + FADH2 | mitochondria | 1.3.8.7, 1.3.8.8, 1.3.8.9, 1.3.99.- | ACADVL or ACADL or ACADM or ACAD9 | 8973539, 10407780, 11356167 Closed in the default model.
MAR03296 | 2-trans-4-cis-decadienoyl-CoA + H+ + NADH -> NAD+ + trans-3-decenoyl-CoA | mitochondria | 1.3.1.34 | DECR1 or DECR2 | 7775433, 11356164
MAR03298 | (2E)-decenoyl-CoA <-> trans-3-decenoyl-CoA | mitochondria | 5.3.3.8 | ECI1 or ECI2 | 11356164, 7775433